AGORA2 Lactobacillus reuteri MM2 3: Pentose and glucuronate interconversions
Organism: Lactobacillus reuteri MM2 3
5 reactions and 8 genes.
Reactions are grouped by the subsystem they have in other AGORA2 strains.

reaction | equation | compartment | EC | gene rule | PMID
ABTOXy: L-arabinitol:NADP oxidoreductase | L-arabinitol + Nicotinamide adenine dinucleotide phosphate <=> L-arabinose + proton + Nicotinamide adenine dinucleotide phosphate - reduced | cytoplasm | 1.1.1.21 | 585517.3.peg.1085 or 585517.3.peg.241 or 585517.3.peg.470 or 585517.3.peg.855 | -
ARAI: L-arabinose isomerase | L-arabinose <=> L-Ribulose | cytoplasm | 5.3.1.4 | 585517.3.peg.1087 | -
LCARRy: Lacaldehyde reductase (R-propane-1,2-diol forming), NADPH | proton + (R)-lactaldehyde + Nicotinamide adenine dinucleotide phosphate - reduced <=> (R)-propane-1,2-diol + Nicotinamide adenine dinucleotide phosphate | cytoplasm | 1.1.1.21 | 585517.3.peg.191 | -
RB5PE: L-ribulose-5-phosphate 3-epimerase | L-Ribulose 5-phosphate <=> L-Xylulose 5-phosphate | cytoplasm | - | 585517.3.peg.1805 | -
RBP4E: L-ribulose-phosphate 4-epimerase | L-Ribulose 5-phosphate <=> D-xylulose 5-phosphate(2-) | cytoplasm | 5.1.3.4 | 585517.3.peg.1088 | -

Genes: 585517.3.peg.1085, 585517.3.peg.241, 585517.3.peg.470, 585517.3.peg.855, 585517.3.peg.1087, 585517.3.peg.191, 585517.3.peg.1805, 585517.3.peg.1088